One subsystem of Mus musculus (SchroederLabWSU/ecMMU1868-TPS), a genome-scale metabolic model of Mus musculus: 488 reactions and 114 genes (part 1 of 3).

- AMP + ATP + 0.0094158 prot_Q9D2H2 → 2 ADP in the cytoplasm. Adenylate kinase (EC 2.7.4.3), encoded by Ak7.
- AMP + ATP + 0.524143 prot_A0A0A6YXW8 → 2 ADP in the cytoplasm. Adenylate kinase (EC 2.7.4.3), encoded by Ak1.
- AMP + ATP + 21.0008 prot_A0A0G2JGN7 → 2 ADP in the cytoplasm. Adenylate kinase (EC 2.7.4.3), encoded by Ak5.
- AMP + ATP + 0.0362685 prot_F7BP55 → 2 ADP in the cytoplasm. Adenylate kinase (EC 2.7.4.3), encoded by Ak2.
- 2 ADP + 0.0094158 prot_Q9D2H2 → AMP + ATP in the cytoplasm. Adenylate kinase (reversible) (EC 2.7.4.3), encoded by Ak7.
- 2 ADP + 0.883544 prot_A0A0A6YXW8 → AMP + ATP in the cytoplasm. Adenylate kinase (reversible) (EC 2.7.4.3), encoded by Ak1.
- 2 ADP + 33.0218 prot_A0A0G2JGN7 → AMP + ATP in the cytoplasm. Adenylate kinase (reversible) (EC 2.7.4.3), encoded by Ak5.
- 2 ADP + 0.0318818 prot_F7BP55 → AMP + ATP in the cytoplasm. Adenylate kinase (reversible) (EC 2.7.4.3), encoded by Ak2.
- AMP [mitochondrion] + ATP [mitochondrion] + 0.142849 prot_A2ARF5 [cytoplasm] → 2 ADP [mitochondrion]. Adenylate kinase  mitochondrial (EC 2.7.4.3), encoded by Ak4.
- AMP [mitochondrion] + ATP [mitochondrion] + 0.0362685 prot_F7BP55 [cytoplasm] → 2 ADP [mitochondrion]. Adenylate kinase  mitochondrial (EC 2.7.4.3), encoded by Ak2.
- 2 ADP [mitochondrion] + 0.132957 prot_A2ARF5 [cytoplasm] → AMP [mitochondrion] + ATP [mitochondrion]. Adenylate kinase  mitochondrial (reversible) (EC 2.7.4.3), encoded by Ak4.
- 2 ADP [mitochondrion] + 0.0318818 prot_F7BP55 [cytoplasm] → AMP [mitochondrion] + ATP [mitochondrion]. Adenylate kinase  mitochondrial (reversible) (EC 2.7.4.3), encoded by Ak2.
- ATP + 0.0826934 prot_A0A2I3BQ20 → 3,5-Cyclic Adenosine Monophosphate + Diphosphate in the cytoplasm. Adenylate cyclase (EC 4.6.1.1), encoded by Adcy6.
- 3,5-Cyclic Adenosine Monophosphate + H2O + 0.0367946 prot_B2RR84 → AMP + H+ in the cytoplasm. 3',5'-cyclic-nucleotide phosphodiesterase (EC 3.1.4.17, 3.1.4.53), encoded by Pde3a.
- 3,5-Cyclic Adenosine Monophosphate + H2O + 0.0179992 prot_Q3UQ25 → AMP + H+ in the cytoplasm. 3',5'-cyclic-nucleotide phosphodiesterase (EC 3.1.4.17, 3.1.4.53), encoded by Pde3b.
- 3,5-Cyclic Adenosine Monophosphate + H2O + 0.00244353 prot_B2LYU5 → AMP + H+ in the cytoplasm. 3',5'-cyclic-nucleotide phosphodiesterase (EC 3.1.4.17, 3.1.4.53), encoded by Pde10a.
- 3,5-Cyclic Adenosine Monophosphate + H2O + 1.18934 prot_O70285 → AMP + H+ in the cytoplasm. 3',5'-cyclic-nucleotide phosphodiesterase (EC 3.1.4.17, 3.1.4.53), encoded by Pde4a.
- 3,5-Cyclic Adenosine Monophosphate + H2O + 0.0314291 prot_A0A1B0GRJ9 → AMP + H+ in the cytoplasm. 3',5'-cyclic-nucleotide phosphodiesterase (EC 3.1.4.17, 3.1.4.53), encoded by Pde2a.
- 3,5-Cyclic Adenosine Monophosphate + H2O + 2.1284 prot_Q9QXQ1 → AMP + H+ in the cytoplasm. 3',5'-cyclic-nucleotide phosphodiesterase (EC 3.1.4.17, 3.1.4.53), encoded by Pde7b.
- 3,5-Cyclic Adenosine Monophosphate + H2O + 6.64956 prot_P0C1Q2 → AMP + H+ in the cytoplasm. 3',5'-cyclic-nucleotide phosphodiesterase (EC 3.1.4.17, 3.1.4.53), encoded by Pde11a.
- 3,5-Cyclic Adenosine Monophosphate + H2O + 1.64697 prot_Q3UUK9 → AMP + H+ in the cytoplasm. 3',5'-cyclic-nucleotide phosphodiesterase (EC 3.1.4.17, 3.1.4.53), encoded by Pde8b.
- 3,5-Cyclic Adenosine Monophosphate + H2O + 1.91235 prot_B1AWD1 → AMP + H+ in the cytoplasm. 3',5'-cyclic-nucleotide phosphodiesterase (EC 3.1.4.17, 3.1.4.53), encoded by Pde4b.
- 3,5-Cyclic Adenosine Monophosphate + H2O + 3.86281 prot_O88502 → AMP + H+ in the cytoplasm. 3',5'-cyclic-nucleotide phosphodiesterase (EC 3.1.4.17, 3.1.4.53), encoded by Pde8a.
- 3,5-Cyclic Adenosine Monophosphate + H2O + 0.0254981 prot_Q01065 → AMP + H+ in the cytoplasm. 3',5'-cyclic-nucleotide phosphodiesterase (EC 3.1.4.17, 3.1.4.53), encoded by Pde1b.
- 3,5-Cyclic Adenosine Monophosphate + H2O + 2.17604 prot_P70453 → AMP + H+ in the cytoplasm. 3',5'-cyclic-nucleotide phosphodiesterase (EC 3.1.4.17, 3.1.4.53), encoded by Pde7a.
- 3,5-Cyclic Adenosine Monophosphate + H2O + 0.775871 prot_D3Z2G1 → AMP + H+ in the cytoplasm. 3',5'-cyclic-nucleotide phosphodiesterase (EC 3.1.4.17, 3.1.4.53), encoded by Pde4c.
- 3,5-Cyclic Adenosine Monophosphate + H2O + 0.0334374 prot_Q64338 → AMP + H+ in the cytoplasm. 3',5'-cyclic-nucleotide phosphodiesterase (EC 3.1.4.17, 3.1.4.53), encoded by Pde1c.
- 3,5-Cyclic Adenosine Monophosphate + H2O + 0.991086 prot_O70286 → AMP + H+ in the cytoplasm. 3',5'-cyclic-nucleotide phosphodiesterase (EC 3.1.4.17, 3.1.4.53), encoded by Pde4d.
- 3,5-Cyclic Adenosine Monophosphate + H2O + 0.0259649 prot_Q61481 → AMP + H+ in the cytoplasm. 3',5'-cyclic-nucleotide phosphodiesterase (EC 3.1.4.17, 3.1.4.53), encoded by Pde1a.
- ATP + 36049.4 prot_P84309 → 3,5-Cyclic Adenosine Monophosphate + Diphosphate in the cytoplasm. Adenylate cyclase (EC 4.6.1.1), encoded by Adcy5.
- ATP + 0.616877 prot_A0A0A6YXI1 → 3,5-Cyclic Adenosine Monophosphate + Diphosphate in the cytoplasm. Adenylate cyclase (EC 4.6.1.1), encoded by Adcy10.
- ATP + 33426.1 prot_B8JK56 → 3,5-Cyclic Adenosine Monophosphate + Diphosphate in the cytoplasm. Adenylate cyclase (EC 4.6.1.1), encoded by Adcy3.
- ATP + 35411 prot_A0A2I3BQ46 → 3,5-Cyclic Adenosine Monophosphate + Diphosphate in the cytoplasm. Adenylate cyclase (EC 4.6.1.1), encoded by Adcy8.
- ATP + 32109.2 prot_Q3V1Q3 → 3,5-Cyclic Adenosine Monophosphate + Diphosphate in the cytoplasm. Adenylate cyclase (EC 4.6.1.1), encoded by Adcy2.
- ATP + 31796.2 prot_P51829 → 3,5-Cyclic Adenosine Monophosphate + Diphosphate in the cytoplasm. Adenylate cyclase (EC 4.6.1.1), encoded by Adcy7.
- ATP + 31968.5 prot_O88444 → 3,5-Cyclic Adenosine Monophosphate + Diphosphate in the cytoplasm. Adenylate cyclase (EC 4.6.1.1), encoded by Adcy1.
- ATP + 2.09233 prot_A0A2I3BPD6 → 3,5-Cyclic Adenosine Monophosphate + Diphosphate in the cytoplasm. Adenylate cyclase (EC 4.6.1.1), encoded by Adcy4.
- ATP + 32231.6 prot_E9Q706 → 3,5-Cyclic Adenosine Monophosphate + Diphosphate in the cytoplasm. Adenylate cyclase (EC 4.6.1.1), encoded by Adcy9.
- Adenosine [mitochondrion] + ATP [mitochondrion] + 0.915963 prot_standard [cytoplasm] → ADP [mitochondrion] + AMP [mitochondrion] + H+ [mitochondrion]. Adenosine kinase, mitochondria (EC 2.7.1.20, 2.7.1.74), no gene assigned.
- Adenosine-5'-Diphosphate-D-Mannose + H2O + 0.3169 prot_A2ATT5 → AMP + 2 H+ + D-Mannose 1-Phosphate in the cytoplasm. ADPmannose diphosphatase (EC 3.6.1.21), encoded by Nudt5.
- Adenosine-5'-Diphosphate-Ribose + H2O + 0.3169 prot_A2ATT5 → AMP + 2 H+ + Alpha-D-Ribose 5-Phosphate in the cytoplasm. ADPribose diphosphatase (EC 3.6.1.13), encoded by Nudt5.
- AMP + H2O + H+ + 0.00299339 prot_Q9DBT5 → Inosine-5'-Monophosphate + Ammonium in the cytoplasm. Adenosine monophosphate deaminase (EC 3.5.4.17, 3.5.4.6), encoded by Ampd2.
- L-Aspartate + GTP + Inosine-5'-Monophosphate + 1.60602 prot_Q8C909 → N6-(1,2-Dicarboxyethyl)-Adenosine Monophosphate + GDP + 2 H+ + Orthophosphate in the cytoplasm. Adenylosuccinate synthase (EC 6.3.4.4), encoded by Adss2.
- N6-(1,2-Dicarboxyethyl)-Adenosine Monophosphate + 0.124634 prot_A0A0G2JFL8 → AMP + Fumarate in the cytoplasm. Adenylsuccinate lyase (EC 4.3.2.2), encoded by Adsl.
- ADP + GDP + 33.0218 prot_A0A0G2JGN7 → AMP + GTP in the cytoplasm. Adentylate kinase (GTP) (reversible) (EC 2.7.4.10, 2.7.4.4), encoded by Ak5.
- AMP + GTP + 21.0008 prot_A0A0G2JGN7 → ADP + GDP in the cytoplasm. Adentylate kinase (GTP) (EC 2.7.4.10, 2.7.4.4), encoded by Ak5.
- Cytidine-5'-DIphosphate + GDP + 51.6969 prot_A0A0G2JGN7 → Cytidine 5'-Monophosphate + GTP in the cytoplasm. Cytidylate kinase (CMP)(GTP) (reversible), encoded by Ak5.
- Cytidine 5'-Monophosphate + Cytidine-5'-Triphosphate + 0.0262334 prot_D6RIL5 → 2 Cytidine-5'-DIphosphate in the cytoplasm. Adenylate kinase, encoded by Cmpk1.
- 2 Cytidine-5'-DIphosphate + 0.0250332 prot_D6RIL5 → Cytidine 5'-Monophosphate + Cytidine-5'-Triphosphate in the cytoplasm. Adenylate kinase (reversible), encoded by Cmpk1.
- ATP + Cytidine 5'-Monophosphate + 0.0262334 prot_D6RIL5 → ADP + Cytidine-5'-DIphosphate in the cytoplasm. Cytidylate kinase (CMP) (EC 2.7.4.14, 2.7.4.25), encoded by Cmpk1.
- Cytidine-5'-DIphosphate + Deoxyguanosine-5'-Diphosphate + 0.0250332 prot_D6RIL5 → Cytidine 5'-Monophosphate + Deoxyguanosine-5'-Triphosphate in the cytoplasm. Cytidylate kinase (CMP,dGTP) (reversible), encoded by Cmpk1.
- Cytidine 5'-Monophosphate + Deoxyguanosine-5'-Triphosphate + 0.0262334 prot_D6RIL5 → Cytidine-5'-DIphosphate + Deoxyguanosine-5'-Diphosphate in the cytoplasm. Cytidylate kinase (CMP,dGTP), encoded by Cmpk1.
- ADP + Cytidine-5'-DIphosphate + 0.0250332 prot_D6RIL5 → ATP + Cytidine 5'-Monophosphate in the cytoplasm. Cytidylate kinase (CMP) (reversible) (EC 2.7.4.14, 2.7.4.25), encoded by Cmpk1.
- Cytidine 5'-Monophosphate + GTP + 34.1735 prot_A0A0G2JGN7 → Cytidine-5'-DIphosphate + GDP in the cytoplasm. Cytidylate kinase (CMP)(GTP), encoded by Ak5.
- Cytidine-5'-DIphosphate + Deoxycytidine-5'-Diphosphate + 0.0250332 prot_D6RIL5 → Cytidine-5'-Triphosphate + Deoxycytidylic Acid in the cytoplasm. Adenylate kinase (reversible), encoded by Cmpk1.
- Cytidine-5'-Triphosphate + Deoxycytidylic Acid + 0.0297953 prot_D6RIL5 → Cytidine-5'-DIphosphate + Deoxycytidine-5'-Diphosphate in the cytoplasm. Adenylate kinase, encoded by Cmpk1.
- Cytidine-5'-DIphosphate + 0.0250332 prot_D6RIL5 + Uridine Diphosphate → Cytidine 5'-Monophosphate + Uridine-5'-TrIphosphate in the cytoplasm. Cytidylate kinase (CMP,UTP) (reversible), encoded by Cmpk1.
- Cytidine 5'-Monophosphate + 0.0262334 prot_D6RIL5 + Uridine-5'-TrIphosphate → Cytidine-5'-DIphosphate + Uridine Diphosphate in the cytoplasm. Cytidylate kinase (CMP,UTP), encoded by Cmpk1.
- Cytidine-5'-DIphosphate + Deoxyadenosine Diphosphate + 0.0250332 prot_D6RIL5 → Cytidine 5'-Monophosphate + Deoxyadenosine Triphosphate in the cytoplasm. Cytidylate kinase (CMP,dATP) (reversible), encoded by Cmpk1.
- Cytidine 5'-Monophosphate + Deoxyadenosine Triphosphate + 0.0262334 prot_D6RIL5 → Cytidine-5'-DIphosphate + Deoxyadenosine Diphosphate in the cytoplasm. Cytidylate kinase (CMP,dATP), encoded by Cmpk1.
- Cytidine-5'-DIphosphate + Deoxycytidine-5'-Diphosphate + 0.0250332 prot_D6RIL5 → Cytidine 5'-Monophosphate + Deoxycytidine-5'-Triphosphate in the cytoplasm. Cytidylate kinase (CMP,dCTP) (reversible), encoded by Cmpk1.
- Cytidine 5'-Monophosphate + Deoxycytidine-5'-Triphosphate + 0.0262334 prot_D6RIL5 → Cytidine-5'-DIphosphate + Deoxycytidine-5'-Diphosphate in the cytoplasm. Cytidylate kinase (CMP,dCTP), encoded by Cmpk1.
- ATP + Cytidine-5'-DIphosphate + 0.00250986 prot_Q9CWA5 → ADP + Cytidine-5'-Triphosphate in the cytoplasm. Nucleoside-diphosphate kinase (ATP:CDP) (EC 2.7.4.6), encoded by Nme3.
- ADP + Cytidine-5'-Triphosphate + 0.00250986 prot_Q9CWA5 → ATP + Cytidine-5'-DIphosphate in the cytoplasm. Nucleoside-diphosphate kinase (ATP:CDP) (reversible) (EC 2.7.4.6), encoded by Nme3.
- ATP + Cytidine-5'-DIphosphate + 0.00217906 prot_B0LAA8 + 0.00187743 prot_Q5NC80 → ADP + Cytidine-5'-Triphosphate in the cytoplasm. Nucleoside-diphosphate kinase (ATP:CDP) (EC 2.7.4.6), encoded by Nme2 and Nme1.
- ADP + Cytidine-5'-Triphosphate + 0.00217906 prot_B0LAA8 + 0.00187743 prot_Q5NC80 → ATP + Cytidine-5'-DIphosphate in the cytoplasm. Nucleoside-diphosphate kinase (ATP:CDP) (reversible) (EC 2.7.4.6), encoded by Nme2 and Nme1.
- ATP + Cytidine-5'-DIphosphate + 29.4276 prot_A0A0G2JDJ4 → ADP + Cytidine-5'-Triphosphate in the cytoplasm. Nucleoside-diphosphate kinase (ATP:CDP) (EC 2.7.4.6), encoded by Nme6.
- ADP + Cytidine-5'-Triphosphate + 38.7634 prot_A0A0G2JDJ4 → ATP + Cytidine-5'-DIphosphate in the cytoplasm. Nucleoside-diphosphate kinase (ATP:CDP) (reversible) (EC 2.7.4.6), encoded by Nme6.
- ATP + Cytidine-5'-DIphosphate + 4.4434 prot_Q05BM9 → ADP + Cytidine-5'-Triphosphate in the cytoplasm. Nucleoside-diphosphate kinase (ATP:CDP) (EC 2.7.4.6), encoded by Nme7.
- ADP + Cytidine-5'-Triphosphate + 5.03704 prot_Q05BM9 → ATP + Cytidine-5'-DIphosphate in the cytoplasm. Nucleoside-diphosphate kinase (ATP:CDP) (reversible) (EC 2.7.4.6), encoded by Nme7.
- Cytidine-5'-DIphosphate + 24.931 prot_D3Z0D8 + 86.408 prot_P07742 + Reduced Thioredoxin → Deoxycytidine-5'-Diphosphate + H2O + Oxidized Thioredoxin in the cytoplasm. Ribonucleoside-diphosphate reductase (CDP) (EC 1.17.4.1), encoded by Rrm1 and Rrm2.
- Deoxycytidine-5'-Diphosphate + Deoxyguanosine-5'-Diphosphate + 0.197599 prot_D6RIL5 → Deoxycytidylic Acid + Deoxyguanosine-5'-Triphosphate in the cytoplasm. Cytidylate kinase (dCMP,dGTP) (reversible), encoded by Cmpk1.
- Deoxycytidylic Acid + Deoxyguanosine-5'-Triphosphate + 0.031905 prot_D6RIL5 → Deoxycytidine-5'-Diphosphate + Deoxyguanosine-5'-Diphosphate in the cytoplasm. Cytidylate kinase (dCMP,dGTP), encoded by Cmpk1.
- 2 Deoxycytidine-5'-Diphosphate + 0.197599 prot_D6RIL5 → Deoxycytidylic Acid + Deoxycytidine-5'-Triphosphate in the cytoplasm. Cytidylate kinase (dCMP,dCTP) (reversible), encoded by Cmpk1.
- Deoxycytidylic Acid + Deoxycytidine-5'-Triphosphate + 0.031905 prot_D6RIL5 → 2 Deoxycytidine-5'-Diphosphate in the cytoplasm. Cytidylate kinase (dCMP,dCTP), encoded by Cmpk1.
- Deoxyadenosine Diphosphate + Deoxycytidine-5'-Diphosphate + 0.049747 prot_D6RIL5 → Deoxyadenosine Triphosphate + Deoxycytidylic Acid in the cytoplasm. Cytidylate kinase (dCMP,dATP) (reversible), encoded by Cmpk1.
- Deoxyadenosine Monophosphate + Deoxyadenosine Triphosphate + 37.5499 prot_A0A0G2JGN7 → 2 Deoxyadenosine Diphosphate in the cytoplasm. Adenylate kinase (d form), encoded by Ak5.
- 2 Deoxyadenosine Diphosphate + 55.5925 prot_A0A0G2JGN7 → Deoxyadenosine Monophosphate + Deoxyadenosine Triphosphate in the cytoplasm. Adenylate kinase (d form) (reversible), encoded by Ak5.
- ATP + Deoxyadenosine Monophosphate + 0.0620381 prot_F7BP55 → ADP + Deoxyadenosine Diphosphate in the cytoplasm. Deoxyadenylate kinase (EC 2.7.4.11, 2.7.4.13, 2.7.4.3), encoded by Ak2.
- ADP + Deoxyadenosine Diphosphate + 0.0449073 prot_F7BP55 → ATP + Deoxyadenosine Monophosphate in the cytoplasm. Deoxyadenylate kinase (reversible) (EC 2.7.4.11, 2.7.4.13, 2.7.4.3), encoded by Ak2.
- ATP + Deoxyadenosine Monophosphate + 4.50203 prot_A0A0A6YXW8 → ADP + Deoxyadenosine Diphosphate in the cytoplasm. Deoxyadenylate kinase (EC 2.7.4.11, 2.7.4.13, 2.7.4.3), encoded by Ak1.
- ADP + Deoxyadenosine Diphosphate + 19.0292 prot_A0A0A6YXW8 → ATP + Deoxyadenosine Monophosphate in the cytoplasm. Deoxyadenylate kinase (reversible) (EC 2.7.4.11, 2.7.4.13, 2.7.4.3), encoded by Ak1.
- ATP + Deoxyadenosine Monophosphate + 0.0094158 prot_Q9D2H2 → ADP + Deoxyadenosine Diphosphate in the cytoplasm. Deoxyadenylate kinase (EC 2.7.4.11, 2.7.4.13, 2.7.4.3), encoded by Ak7.
- ADP + Deoxyadenosine Diphosphate + 0.0094158 prot_Q9D2H2 → ATP + Deoxyadenosine Monophosphate in the cytoplasm. Deoxyadenylate kinase (reversible) (EC 2.7.4.11, 2.7.4.13, 2.7.4.3), encoded by Ak7.
- ATP + Deoxyadenosine Monophosphate + 37.5499 prot_A0A0G2JGN7 → ADP + Deoxyadenosine Diphosphate in the cytoplasm. Deoxyadenylate kinase (EC 2.7.4.11, 2.7.4.13, 2.7.4.3), encoded by Ak5.
- ADP + Deoxyadenosine Diphosphate + 55.5925 prot_A0A0G2JGN7 → ATP + Deoxyadenosine Monophosphate in the cytoplasm. Deoxyadenylate kinase (reversible) (EC 2.7.4.11, 2.7.4.13, 2.7.4.3), encoded by Ak5.
- ATP + Deoxyadenosine Monophosphate + 0.242217 prot_A2ARF5 → ADP + Deoxyadenosine Diphosphate in the cytoplasm. Deoxyadenylate kinase (EC 2.7.4.11, 2.7.4.13, 2.7.4.3), encoded by Ak4.
- ADP + Deoxyadenosine Diphosphate + 0.264905 prot_A2ARF5 → ATP + Deoxyadenosine Monophosphate in the cytoplasm. Deoxyadenylate kinase (reversible) (EC 2.7.4.11, 2.7.4.13, 2.7.4.3), encoded by Ak4.
- Deoxyadenosine Monophosphate + H2O + 0.755208 prot_A0A494BAN2 → 2-Deoxyadenosine + Orthophosphate in the cytoplasm. 5'-nucleotidase (dAMP) (EC 3.1.3.5, 3.1.3.89), encoded by Nt5c2.
- 2-Deoxyadenosine + H2O + H+ + 0.061716 prot_P03958 → Deoxyinosine + Ammonium in the cytoplasm. Deoxyadenosine deaminase (EC 3.5.4.4), encoded by Ada.
- ATP + 2-Deoxyadenosine + 0.915963 prot_standard → ADP + Deoxyadenosine Monophosphate + H+ in the cytoplasm. Deoxyadenosine kinase (EC 2.7.1.145, 2.7.1.74, 2.7.1.76), no gene assigned.
- Deoxyadenosine Monophosphate + H2O + 98.1623 prot_Q9JM14 → 2-Deoxyadenosine + Orthophosphate in the cytoplasm. 5'-nucleotidase (dAMP) (EC 3.1.3.5, 3.1.3.89), encoded by Nt5c.
- Deoxyadenosine Monophosphate + H2O + 5.9012 prot_A0A1W2P6J4 → 2-Deoxyadenosine + Orthophosphate in the cytoplasm. 5'-nucleotidase (dAMP) (EC 3.1.3.5, 3.1.3.89), encoded by Nt5c1b.
- Deoxyadenosine Monophosphate + H2O + 9.4162 prot_A3KFX0 → 2-Deoxyadenosine + Orthophosphate in the cytoplasm. 5'-nucleotidase (dAMP) (EC 3.1.3.5, 3.1.3.89), encoded by Nt5c1a.
- Deoxyadenosine Monophosphate + H2O + 0.0394465 prot_A0A0N4SVS9 → 2-Deoxyadenosine + Orthophosphate in the cytoplasm. 5'-nucleotidase (dAMP) (EC 3.1.3.5, 3.1.3.89), encoded by Nt5c3.
- Deoxyadenosine Monophosphate + H2O + 14.7833 prot_Q61503 → 2-Deoxyadenosine + Orthophosphate in the cytoplasm. 5'-nucleotidase (dAMP) (EC 3.1.3.5, 3.1.3.89), encoded by Nt5e.
- ATP + Deoxyadenosine Diphosphate + 0.00250986 prot_Q9CWA5 → ADP + Deoxyadenosine Triphosphate in the cytoplasm. Nucleoside-diphosphate kinase (ATP:dADP) (EC 2.7.4.6), encoded by Nme3.
- Deoxyadenosine Triphosphate + Deoxycytidylic Acid + 0.031905 prot_D6RIL5 → Deoxyadenosine Diphosphate + Deoxycytidine-5'-Diphosphate in the cytoplasm. Cytidylate kinase (dCMP,dATP), encoded by Cmpk1.
- ATP + Deoxyadenosine Diphosphate + 0.00217906 prot_B0LAA8 + 0.00187743 prot_Q5NC80 → ADP + Deoxyadenosine Triphosphate in the cytoplasm. Nucleoside-diphosphate kinase (ATP:dADP) (EC 2.7.4.6), encoded by Nme2 and Nme1.
- ADP + Deoxyadenosine Triphosphate + 0.00250986 prot_Q9CWA5 → ATP + Deoxyadenosine Diphosphate in the cytoplasm. Nucleoside-diphosphate kinase (ATP:dADP) (reversible) (EC 2.7.4.6), encoded by Nme3.
- ATP + Deoxyadenosine Diphosphate + 38.4085 prot_A0A0G2JDJ4 → ADP + Deoxyadenosine Triphosphate in the cytoplasm. Nucleoside-diphosphate kinase (ATP:dADP) (EC 2.7.4.6), encoded by Nme6.
- ADP + Deoxyadenosine Triphosphate + 0.00217906 prot_B0LAA8 + 0.00187743 prot_Q5NC80 → ATP + Deoxyadenosine Diphosphate in the cytoplasm. Nucleoside-diphosphate kinase (ATP:dADP) (reversible) (EC 2.7.4.6), encoded by Nme2 and Nme1.
- ATP + Deoxyadenosine Diphosphate + 7.34096 prot_Q05BM9 → ADP + Deoxyadenosine Triphosphate in the cytoplasm. Nucleoside-diphosphate kinase (ATP:dADP) (EC 2.7.4.6), encoded by Nme7.
- ADP + Deoxyadenosine Triphosphate + 49.483 prot_A0A0G2JDJ4 → ATP + Deoxyadenosine Diphosphate in the cytoplasm. Nucleoside-diphosphate kinase (ATP:dADP) (reversible) (EC 2.7.4.6), encoded by Nme6.
- Deoxyadenosine Diphosphate + 0.0393604 prot_D6RIL5 + Uridine Diphosphate → Deoxyadenosine Triphosphate + Uridine-5'-Monophosphate in the cytoplasm. UMP kinase (dATP) (reversible), encoded by Cmpk1.
- ADP + Deoxyadenosine Triphosphate + 7.96003 prot_Q05BM9 → ATP + Deoxyadenosine Diphosphate in the cytoplasm. Nucleoside-diphosphate kinase (ATP:dADP) (reversible) (EC 2.7.4.6), encoded by Nme7.
- Deoxyadenosine Triphosphate + H2O + 24.931 prot_D3Z0D8 + 86.408 prot_P07742 + 39.0843 prot_Q6PEE3 + Oxidized Thioredoxin → ATP + Reduced Thioredoxin in the cytoplasm. Ribonucleoside triphosphate reductase  ATP (EC 1.17.4.2), encoded by Rrm2b and Rrm1 and Rrm2.
- ADP + 24.931 prot_D3Z0D8 + 86.408 prot_P07742 + Reduced Thioredoxin → Deoxyadenosine Diphosphate + H2O + Oxidized Thioredoxin in the cytoplasm. Ribonucleoside-diphosphate reductase (ADP) (EC 1.17.4.1), encoded by Rrm1 and Rrm2.
- Deoxyguanosine-5'-Triphosphate + H2O + 24.931 prot_D3Z0D8 + 86.408 prot_P07742 + 39.0843 prot_Q6PEE3 + Oxidized Thioredoxin → GTP + Reduced Thioredoxin in the cytoplasm. Ribonucleoside triphosphate reductase  GTP (reversible) (EC 1.17.4.2), encoded by Rrm2b and Rrm1 and Rrm2.
- L-Aspartate + GTP + Inosine-5'-Monophosphate + 3.49067 prot_J3QN31 → N6-(1,2-Dicarboxyethyl)-Adenosine Monophosphate + GDP + 2 H+ + Orthophosphate in the cytoplasm. Adenylosuccinate synthase (EC 6.3.4.4), encoded by Adss1.
- Deoxycytidine-5'-Diphosphate + GDP + 54.1056 prot_A0A0G2JGN7 → Deoxycytidylic Acid + GTP in the cytoplasm. Cytidylate kinase (dCMP)(GTP) (reversible), encoded by Ak5.
- Deoxycytidylic Acid + 0.031905 prot_D6RIL5 + Uridine-5'-TrIphosphate → Deoxycytidine-5'-Diphosphate + Uridine Diphosphate in the cytoplasm. Cytidylate kinase (dCMP,UTP), encoded by Cmpk1.
- Deoxycytidine-5'-Diphosphate + 0.0393604 prot_D6RIL5 + Uridine Diphosphate → Deoxycytidylic Acid + Uridine-5'-TrIphosphate in the cytoplasm. Cytidylate kinase (dCMP,UTP) (reversible), encoded by Cmpk1.
- ATP + Deoxycytidylic Acid + 0.031905 prot_D6RIL5 → ADP + Deoxycytidine-5'-Diphosphate in the cytoplasm. Cytidylate kinase (dCMP) (EC 2.7.4.13, 2.7.4.14, 2.7.4.25), encoded by Cmpk1.
- ADP + Deoxycytidine-5'-Diphosphate + 0.197599 prot_D6RIL5 → ATP + Deoxycytidylic Acid in the cytoplasm. Cytidylate kinase (dCMP) (reversible) (EC 2.7.4.13, 2.7.4.14, 2.7.4.25), encoded by Cmpk1.
- Deoxycytidylic Acid + GTP + 37.6627 prot_A0A0G2JGN7 → Deoxycytidine-5'-Diphosphate + GDP in the cytoplasm. Cytidylate kinase (dCMP)(GTP), encoded by Ak5.
- Deoxycytidine-5'-Diphosphate + H2O + 3.32537 prot_Q9QY93 → Deoxycytidylic Acid + H+ + Orthophosphate in the cytoplasm. Nucleoside-diphosphatase (dCDP) (EC 3.6.1.12, 3.6.1.6), encoded by Dctpp1.
- ATP + Deoxycytidine-5'-Diphosphate + 0.00250986 prot_Q9CWA5 → ADP + Deoxycytidine-5'-Triphosphate in the cytoplasm. Nucleoside-diphosphate kinase (ATP:dCDP) (EC 2.7.4.6), encoded by Nme3.
- ADP + Deoxycytidine-5'-Triphosphate + 0.00250986 prot_Q9CWA5 → ATP + Deoxycytidine-5'-Diphosphate in the cytoplasm. Nucleoside-diphosphate kinase (ATP:dCDP) (reversible) (EC 2.7.4.6), encoded by Nme3.
- ATP + Deoxycytidine-5'-Diphosphate + 0.00217906 prot_B0LAA8 + 0.00187743 prot_Q5NC80 → ADP + Deoxycytidine-5'-Triphosphate in the cytoplasm. Nucleoside-diphosphate kinase (ATP:dCDP) (EC 2.7.4.6), encoded by Nme2 and Nme1.
- ADP + Deoxycytidine-5'-Triphosphate + 0.00217906 prot_B0LAA8 + 0.00187743 prot_Q5NC80 → ATP + Deoxycytidine-5'-Diphosphate in the cytoplasm. Nucleoside-diphosphate kinase (ATP:dCDP) (reversible) (EC 2.7.4.6), encoded by Nme2 and Nme1.
- ATP + Deoxycytidine-5'-Diphosphate + 0.00181082 prot_A0A0G2JDJ4 → ADP + Deoxycytidine-5'-Triphosphate in the cytoplasm. Nucleoside-diphosphate kinase (ATP:dCDP) (EC 2.7.4.6), encoded by Nme6.
- ADP + Deoxycytidine-5'-Triphosphate + 43.648 prot_A0A0G2JDJ4 → ATP + Deoxycytidine-5'-Diphosphate in the cytoplasm. Nucleoside-diphosphate kinase (ATP:dCDP) (reversible) (EC 2.7.4.6), encoded by Nme6.
- ATP + Deoxycytidine-5'-Diphosphate + 0.00568159 prot_Q05BM9 → ADP + Deoxycytidine-5'-Triphosphate in the cytoplasm. Nucleoside-diphosphate kinase (ATP:dCDP) (EC 2.7.4.6), encoded by Nme7.
- ADP + Deoxycytidine-5'-Triphosphate + 5.60656 prot_Q05BM9 → ATP + Deoxycytidine-5'-Diphosphate in the cytoplasm. Nucleoside-diphosphate kinase (ATP:dCDP) (reversible) (EC 2.7.4.6), encoded by Nme7.
- Deoxycytidine-5'-Diphosphate + 0.0393604 prot_D6RIL5 + Uridine Diphosphate → Deoxycytidine-5'-Triphosphate + Uridine-5'-Monophosphate in the cytoplasm. UMP kinase (dCTP) (reversible), encoded by Cmpk1.
- Deoxycytidine-5'-Triphosphate + H2O + 24.931 prot_D3Z0D8 + 86.408 prot_P07742 + 39.0843 prot_Q6PEE3 + Oxidized Thioredoxin → Cytidine-5'-Triphosphate + Reduced Thioredoxin in the cytoplasm. Ribonucleoside triphosphate reductase  CTP (reversible) (EC 1.17.4.2), encoded by Rrm2b and Rrm1 and Rrm2.
- Cytidine-5'-Triphosphate + 24.931 prot_D3Z0D8 + 86.408 prot_P07742 + 39.0843 prot_Q6PEE3 + Reduced Thioredoxin → Deoxycytidine-5'-Triphosphate + H2O + Oxidized Thioredoxin in the cytoplasm. Ribonucleoside triphosphate reductase  CTP (EC 1.17.4.2), encoded by Rrm2b and Rrm1 and Rrm2.
- Deoxycytidine-5'-Triphosphate + 0.0442202 prot_D6RIL5 + Uridine-5'-Monophosphate → Deoxycytidine-5'-Diphosphate + Uridine Diphosphate in the cytoplasm. UMP kinase (dCTP), encoded by Cmpk1.
- ATP + 0.00250986 prot_Q9CWA5 + Uridine Diphosphate → ADP + Uridine-5'-TrIphosphate in the cytoplasm. Nucleoside-diphosphate kinase (ATP:UDP) (EC 2.7.4.6), encoded by Nme3.
- ATP + Ammonium + 0.493849 prot_Q3TPP2 + Uridine-5'-TrIphosphate → ADP + Cytidine-5'-Triphosphate + 2 H+ + Orthophosphate in the cytoplasm. CTP synthase  NH3 (EC 6.3.4.2), encoded by Ctps1.
- Cytidine-5'-Triphosphate + 0.0297953 prot_D6RIL5 + Uridine-5'-Monophosphate → Cytidine-5'-DIphosphate + Uridine Diphosphate in the cytoplasm. UMP kinase (CTP), encoded by Cmpk1.
- Cytidine-5'-DIphosphate + 39.0843 prot_Q6PEE3 + Reduced Thioredoxin → Deoxycytidine-5'-Diphosphate + H2O + Oxidized Thioredoxin in the cytoplasm. Ribonucleoside-diphosphate reductase (CDP) (EC 1.17.4.1), encoded by Rrm2b.
- Deoxyuridine-5'-Triphosphate + H2O + 24.931 prot_D3Z0D8 + 86.408 prot_P07742 + 39.0843 prot_Q6PEE3 + Oxidized Thioredoxin → Reduced Thioredoxin + Uridine-5'-TrIphosphate in the cytoplasm. Ribonucleoside triphosphate reductase  UTP (reversible) (EC 1.17.4.2), encoded by Rrm2b and Rrm1 and Rrm2.
- ADP + 39.0843 prot_Q6PEE3 + Reduced Thioredoxin → Deoxyadenosine Diphosphate + H2O + Oxidized Thioredoxin in the cytoplasm. Ribonucleoside-diphosphate reductase (ADP) (EC 1.17.4.1), encoded by Rrm2b.
- H+ + NADPH + 0.812397 prot_A0A1W2P6U1 + Oxidized Thioredoxin → NADP+ + Reduced Thioredoxin in the cytoplasm. Thioredoxin reductase (NADPH) (EC 1.6.4.5, 1.8.1.9), encoded by Txnrd1.
- GDP + 24.931 prot_D3Z0D8 + 86.408 prot_P07742 + Reduced Thioredoxin → Deoxyguanosine-5'-Diphosphate + H2O + Oxidized Thioredoxin in the cytoplasm. Ribonucleoside-diphosphate reductase (GDP) (EC 1.17.4.1), encoded by Rrm1 and Rrm2.
- ADP + Deoxyguanosine-5'-Diphosphate + 0.095946 prot_G3UYV3 → ATP + Dgmp in the cytoplasm. Deoxyguanylate kinase (dGMP:ATP) (reversible) (EC 2.7.4.12, 2.7.4.13, 2.7.4.8), encoded by Guk1.
- ATP + Dgmp + 0.0158851 prot_G3UYV3 → ADP + Deoxyguanosine-5'-Diphosphate in the cytoplasm. Deoxyguanylate kinase (dGMP:ATP) (EC 2.7.4.12, 2.7.4.13, 2.7.4.8), encoded by Guk1.
- ATP + Deoxyguanosine-5'-Diphosphate + 0.00250986 prot_Q9CWA5 → ADP + Deoxyguanosine-5'-Triphosphate in the cytoplasm. Nucleoside-diphosphate kinase (ATP:dGDP) (EC 2.7.4.6), encoded by Nme3.
- ADP + Deoxyguanosine-5'-Triphosphate + 0.00250986 prot_Q9CWA5 → ATP + Deoxyguanosine-5'-Diphosphate in the cytoplasm. Nucleoside-diphosphate kinase (ATP:dGDP) (reversible) (EC 2.7.4.6), encoded by Nme3.
- ATP + Deoxyguanosine-5'-Diphosphate + 0.00217906 prot_B0LAA8 + 0.00187743 prot_Q5NC80 → ADP + Deoxyguanosine-5'-Triphosphate in the cytoplasm. Nucleoside-diphosphate kinase (ATP:dGDP) (EC 2.7.4.6), encoded by Nme2 and Nme1.
- ADP + Deoxyguanosine-5'-Triphosphate + 0.00217906 prot_B0LAA8 + 0.00187743 prot_Q5NC80 → ATP + Deoxyguanosine-5'-Diphosphate in the cytoplasm. Nucleoside-diphosphate kinase (ATP:dGDP) (reversible) (EC 2.7.4.6), encoded by Nme2 and Nme1.
- ATP + Deoxyguanosine-5'-Diphosphate + 0.00181082 prot_A0A0G2JDJ4 → ADP + Deoxyguanosine-5'-Triphosphate in the cytoplasm. Nucleoside-diphosphate kinase (ATP:dGDP) (EC 2.7.4.6), encoded by Nme6.
- ADP + Deoxyguanosine-5'-Triphosphate + 0.00181082 prot_A0A0G2JDJ4 → ATP + Deoxyguanosine-5'-Diphosphate in the cytoplasm. Nucleoside-diphosphate kinase (ATP:dGDP) (reversible) (EC 2.7.4.6), encoded by Nme6.
- ATP + Deoxyguanosine-5'-Diphosphate + 0.00568159 prot_Q05BM9 → ADP + Deoxyguanosine-5'-Triphosphate in the cytoplasm. Nucleoside-diphosphate kinase (ATP:dGDP) (EC 2.7.4.6), encoded by Nme7.
- ADP + Deoxyguanosine-5'-Triphosphate + 0.00568159 prot_Q05BM9 → ATP + Deoxyguanosine-5'-Diphosphate in the cytoplasm. Nucleoside-diphosphate kinase (ATP:dGDP) (reversible) (EC 2.7.4.6), encoded by Nme7.
- Deoxyguanosine-5'-Diphosphate + 0.0393604 prot_D6RIL5 + Uridine Diphosphate → Deoxyguanosine-5'-Triphosphate + Uridine-5'-Monophosphate in the cytoplasm. UMP kinase (dGTP) (reversible), encoded by Cmpk1.
- Deoxyguanosine-5'-Triphosphate + 0.0442202 prot_D6RIL5 + Uridine-5'-Monophosphate → Deoxyguanosine-5'-Diphosphate + Uridine Diphosphate in the cytoplasm. UMP kinase (dGTP), encoded by Cmpk1.
- ATP + 0.00217906 prot_B0LAA8 + 0.00187743 prot_Q5NC80 + Uridine Diphosphate → ADP + Uridine-5'-TrIphosphate in the cytoplasm. Nucleoside-diphosphate kinase (ATP:UDP) (EC 2.7.4.6), encoded by Nme2 and Nme1.
- ATP + Ammonium + 0.340853 prot_A2AEQ5 + Uridine-5'-TrIphosphate → ADP + Cytidine-5'-Triphosphate + 2 H+ + Orthophosphate in the cytoplasm. CTP synthase  NH3 (EC 6.3.4.2), encoded by Ctps2.
- ADP + 0.00250986 prot_Q9CWA5 + Uridine-5'-TrIphosphate → ATP + Uridine Diphosphate in the cytoplasm. Nucleoside-diphosphate kinase (ATP:UDP) (reversible) (EC 2.7.4.6), encoded by Nme3.
- ATP + 36.9428 prot_A0A0G2JDJ4 + Uridine Diphosphate → ADP + Uridine-5'-TrIphosphate in the cytoplasm. Nucleoside-diphosphate kinase (ATP:UDP) (EC 2.7.4.6), encoded by Nme6.
- ADP + 0.00217906 prot_B0LAA8 + 0.00187743 prot_Q5NC80 + Uridine-5'-TrIphosphate → ATP + Uridine Diphosphate in the cytoplasm. Nucleoside-diphosphate kinase (ATP:UDP) (reversible) (EC 2.7.4.6), encoded by Nme2 and Nme1.
- ATP + 5.21075 prot_Q05BM9 + Uridine Diphosphate → ADP + Uridine-5'-TrIphosphate in the cytoplasm. Nucleoside-diphosphate kinase (ATP:UDP) (EC 2.7.4.6), encoded by Nme7.
- ADP + 47.6712 prot_A0A0G2JDJ4 + Uridine-5'-TrIphosphate → ATP + Uridine Diphosphate in the cytoplasm. Nucleoside-diphosphate kinase (ATP:UDP) (reversible) (EC 2.7.4.6), encoded by Nme6.
- 24.931 prot_D3Z0D8 + 86.408 prot_P07742 + Reduced Thioredoxin + Uridine Diphosphate → Deoxyuridine-5'-Diphosphate + H2O + Oxidized Thioredoxin in the cytoplasm. Ribonucleoside-diphosphate reductase (UDP) (EC 1.17.4.1), encoded by Rrm1 and Rrm2.
- Cytidine 5'-Monophosphate + Deoxyuridine-5'-Diphosphate + H+ + 0.00260674 prot_Q3V218 → Cytidine + Deoxyuridine-5'-Triphosphate in the cytoplasm. DUTP:cytidine 5'-phosphotransferase (reversible) (EC 2.7.1.48), encoded by Uck1.
- ATP + Cytidine + 0.0263278 prot_Q99KT8 → ADP + Cytidine 5'-Monophosphate + H+ in the cytoplasm. ATP:cytidine 5'-phosphotransferase (EC 2.7.1.213, 2.7.1.48), encoded by Uck2.
- Cytidine 5'-Monophosphate + Deoxyuridine-5'-Diphosphate + H+ + 0.0252512 prot_Q99KT8 → Cytidine + Deoxyuridine-5'-Triphosphate in the cytoplasm. DUTP:cytidine 5'-phosphotransferase (reversible) (EC 2.7.1.48), encoded by Uck2.
- ATP + Cytidine + 0.614757 prot_Q3V218 → ADP + Cytidine 5'-Monophosphate + H+ in the cytoplasm. ATP:cytidine 5'-phosphotransferase (EC 2.7.1.213, 2.7.1.48), encoded by Uck1.
- Cytidine + Deoxyuridine-5'-Triphosphate + 0.614757 prot_Q3V218 → Cytidine 5'-Monophosphate + Deoxyuridine-5'-Diphosphate + H+ in the cytoplasm. DUTP:cytidine 5'-phosphotransferase (EC 2.7.1.48), encoded by Uck1.
- Deoxyuridine-5'-Diphosphate + H+ + 0.00260674 prot_Q3V218 + Uridine-5'-Monophosphate → Deoxyuridine-5'-Triphosphate + Uridine in the cytoplasm. DUTP:uridine 5'-phosphotransferase (reversible) (EC 2.7.1.48), encoded by Uck1.
- Cytidine + Deoxyuridine-5'-Triphosphate + 0.0263278 prot_Q99KT8 → Cytidine 5'-Monophosphate + Deoxyuridine-5'-Diphosphate + H+ in the cytoplasm. DUTP:cytidine 5'-phosphotransferase (EC 2.7.1.48), encoded by Uck2.
- Deoxyuridine-5'-Diphosphate + H+ + 0.0506662 prot_Q99KT8 + Uridine-5'-Monophosphate → Deoxyuridine-5'-Triphosphate + Uridine in the cytoplasm. DUTP:uridine 5'-phosphotransferase (reversible) (EC 2.7.1.48), encoded by Uck2.
- Deoxyuridine-5'-Triphosphate + 0.00260674 prot_Q3V218 + Uridine → Deoxyuridine-5'-Diphosphate + H+ + Uridine-5'-Monophosphate in the cytoplasm. DUTP:uridine 5'-phosphotransferase (EC 2.7.1.48), encoded by Uck1.
- Deoxyuridine-5'-Diphosphate + H+ + 0.013835 prot_D6RJ84 + Uridine-5'-Monophosphate → Deoxyuridine-5'-Triphosphate + Uridine in the cytoplasm. DUTP:uridine 5'-phosphotransferase (reversible) (EC 2.7.1.48), encoded by Uckl1.
- Deoxyuridine-5'-Triphosphate + 0.0600854 prot_Q99KT8 + Uridine → Deoxyuridine-5'-Diphosphate + H+ + Uridine-5'-Monophosphate in the cytoplasm. DUTP:uridine 5'-phosphotransferase (EC 2.7.1.48), encoded by Uck2.
- Deoxyuridine-5'-Diphosphate + H2O + 6213.19 prot_Q6GRA7 → Deoxyuridine-5'-Monophosphate + H+ + Orthophosphate in the cytoplasm. Nucleoside-diphosphatase (dUDP) (EC 3.6.1.23), encoded by Dtymk.
- Deoxyuridine-5'-Monophosphate + 5,10-Methylenetetrahydrofolate + 0.113218 prot_A0A0G2JF03 → 7,8-Dihydrofolate + Deoxythymidine-5'-Phosphate in the cytoplasm. Thymidylate synthase (EC 2.1.1.45), encoded by Tyms.
- ATP + Deoxythymidine-5'-Phosphate + 0.268763 prot_Q6GRA7 → ADP + Deoxythymidine-5'-Diphosphate in the cytoplasm. DTMP kinase (EC 2.7.4.12, 2.7.4.13, 2.7.4.9), encoded by Dtymk.
- ATP + Deoxythymidine-5'-Diphosphate + 0.00250986 prot_Q9CWA5 → ADP + Deoxythymidine-5'-Triphosphate in the cytoplasm. Nucleoside-diphosphate kinase (ATP:dTDP) (EC 2.7.4.6), encoded by Nme3.
- ADP + Deoxythymidine-5'-Triphosphate + 0.00250986 prot_Q9CWA5 → ATP + Deoxythymidine-5'-Diphosphate in the cytoplasm. Nucleoside-diphosphate kinase (ATP:dTDP) (reversible) (EC 2.7.4.6), encoded by Nme3.
- ATP + Deoxythymidine-5'-Diphosphate + 0.00217906 prot_B0LAA8 + 0.00187743 prot_Q5NC80 → ADP + Deoxythymidine-5'-Triphosphate in the cytoplasm. Nucleoside-diphosphate kinase (ATP:dTDP) (EC 2.7.4.6), encoded by Nme2 and Nme1.
- ADP + Deoxythymidine-5'-Triphosphate + 0.00217906 prot_B0LAA8 + 0.00187743 prot_Q5NC80 → ATP + Deoxythymidine-5'-Diphosphate in the cytoplasm. Nucleoside-diphosphate kinase (ATP:dTDP) (reversible) (EC 2.7.4.6), encoded by Nme2 and Nme1.
- ATP + Deoxythymidine-5'-Diphosphate + 0.00181082 prot_A0A0G2JDJ4 → ADP + Deoxythymidine-5'-Triphosphate in the cytoplasm. Nucleoside-diphosphate kinase (ATP:dTDP) (EC 2.7.4.6), encoded by Nme6.
- ADP + Deoxythymidine-5'-Triphosphate + 36.5494 prot_A0A0G2JDJ4 → ATP + Deoxythymidine-5'-Diphosphate in the cytoplasm. Nucleoside-diphosphate kinase (ATP:dTDP) (reversible) (EC 2.7.4.6), encoded by Nme6.
- ATP + Deoxythymidine-5'-Diphosphate + 0.00568159 prot_Q05BM9 → ADP + Deoxythymidine-5'-Triphosphate in the cytoplasm. Nucleoside-diphosphate kinase (ATP:dTDP) (EC 2.7.4.6), encoded by Nme7.
- ADP + Deoxythymidine-5'-Triphosphate + 7.28095 prot_Q05BM9 → ATP + Deoxythymidine-5'-Diphosphate in the cytoplasm. Nucleoside-diphosphate kinase (ATP:dTDP) (reversible) (EC 2.7.4.6), encoded by Nme7.
- ATP + Deoxyuridine-5'-Monophosphate + 0.915963 prot_standard → ADP + Deoxyuridine-5'-Diphosphate in the cytoplasm. Uridylate kinase (dUMP) (EC 2.7.4.13, 2.7.4.4, 2.7.4.9), no gene assigned.
- ATP + Deoxyuridine-5'-Diphosphate + 0.00250986 prot_Q9CWA5 → ADP + Deoxyuridine-5'-Triphosphate in the cytoplasm. Nucleoside-diphosphate kinase (ATP:dUDP) (EC 2.7.4.6), encoded by Nme3.

Subsystem: Nucleotide interconversion